Pathway: Biosynthesis of nucleotide sugars - Papilio machaon (common yellow swallowtail)
KEGG pathway pmac01250
Organism: Papilio machaon (common yellow swallowtail) (Eukaryotes > Animals > Insects > Lepidoptera)
Derived from the reference map by orthology, which does not show that the pathway is active here.
Class: Pathway map

[UDP-GlcNAc biosynthesis, eukaryotes, Fru-6P => UDP-GlcNAc (module M00892, complete in this genome)]
(1) D-Fructose 6-phosphate => D-Glucosamine 6-phosphate. L-Glutamine + D-Fructose 6-phosphate <=> L-Glutamate + D-Glucosamine 6-phosphate (R00768, EC 2.6.1.16). Catalysed by glutamine---fructose-6-phosphate transaminase (isomerizing): 106712286.
(2) D-Glucosamine 6-phosphate => N-Acetyl-D-glucosamine 6-phosphate. Acetyl-CoA + D-Glucosamine 6-phosphate <=> CoA + N-Acetyl-D-glucosamine 6-phosphate (R02058, EC 2.3.1.4). Catalysed by glucosamine-phosphate N-acetyltransferase: Gnpnat (106721657).
(3) N-Acetyl-D-glucosamine 6-phosphate <=> N-Acetyl-alpha-D-glucosamine 1-phosphate (R08193, EC 5.4.2.3). Catalysed by phosphoacetylglucosamine mutase: nst (106720489).
(4) N-Acetyl-alpha-D-glucosamine 1-phosphate => UDP-N-acetyl-alpha-D-glucosamine. UTP + N-Acetyl-alpha-D-glucosamine 1-phosphate <=> Diphosphate + UDP-N-acetyl-alpha-D-glucosamine (R00416, EC 2.7.7.23). Catalysed by UDP-N-acetylglucosamine/UDP-N-acetylgalactosamine diphosphorylase: mmy (106709113).

[UDP-Glc biosynthesis, Glc => UDP-Glc (module M00549, complete in this genome)]
(1) alpha-D-Glucose => alpha-D-Glucose 6-phosphate. ATP + alpha-D-Glucose <=> ADP + alpha-D-Glucose 6-phosphate (R01786, EC 2.7.1.1). Catalysed by hexokinase: 106707728, Hex-A (106714116).
(2) alpha-D-Glucose 6-phosphate => D-Glucose 1-phosphate. D-Glucose 1-phosphate <=> alpha-D-Glucose 6-phosphate (R00959, EC 5.4.2.2). Catalysed by phosphoglucomutase: Pgm1 (106713149); phosphoglucomutase / phosphopentomutase: Pgm2a (106719540).
(3) D-Glucose 1-phosphate => UDP-glucose. UTP + D-Glucose 1-phosphate <=> Diphosphate + UDP-glucose (R00289, EC 2.7.7.9). Catalysed by UTP--glucose-1-phosphate uridylyltransferase: UGP (106710402).

[GDP-Man biosynthesis, Man => GDP-Man (module M01015, complete in this genome)]
(1) D-Mannose => D-Mannose 6-phosphate. ATP + D-Mannose <=> ADP + D-Mannose 6-phosphate (R01326, EC 2.7.1.1). Catalysed by hexokinase: 106707728, Hex-A.
(2) D-Mannose 6-phosphate <=> D-Mannose 1-phosphate (R01818, EC 5.4.2.8). Catalysed by phosphomannomutase: Pmm2 (106721424).
(3) D-Mannose 1-phosphate => GDP-mannose. GTP + D-Mannose 1-phosphate <=> Diphosphate + GDP-mannose (R00885, EC 2.7.7.13). Catalysed by mannose-1-phosphate guanylyltransferase: Gmppa (106714812), Gmppb (106721766).

[UDP-Gal biosynthesis, Gal => UDP-Gal (module M00554, complete in this genome)]
(1) alpha-D-Galactose => alpha-D-Galactose 1-phosphate. ATP + alpha-D-Galactose <=> ADP + alpha-D-Galactose 1-phosphate (R01092, EC 2.7.1.6). Catalysed by galactokinase: 106718118, 106720434.
(2) alpha-D-Galactose 1-phosphate => UDP-alpha-D-galactose. UDP-glucose + alpha-D-Galactose 1-phosphate <=> D-Glucose 1-phosphate + UDP-alpha-D-galactose (R00955, EC 2.7.7.12). Catalysed by UDPglucose--hexose-1-phosphate uridylyltransferase: Galt (106711937).

[GDP-L-Fuc biosynthesis, GDP-Man => GDP-L-Fuc (module M01016, complete in this genome)]
(1) GDP-mannose => GDP-4-dehydro-6-deoxy-D-mannose. GDP-mannose <=> GDP-4-dehydro-6-deoxy-D-mannose + H2O (R00888, EC 4.2.1.47). Catalysed by GDPmannose 4,6-dehydratase: Gmd (106711968).
(2) GDP-4-dehydro-6-deoxy-D-mannose => GDP-L-fucose. GDP-L-fucose + NADP+ <=> GDP-4-dehydro-6-deoxy-D-mannose + NADPH + H+ (R05692, EC 1.1.1.271). Catalysed by GDP-L-fucose synthase: Gmer (106711693).

[CMP-Neu5Ac/Neu5Gc biosynthesis, animals, UDP-GlcNAc => CMP-Neu5Ac => CMP-Neu5Gc (module M00955, partly present)]
(1) UDP-N-acetyl-alpha-D-glucosamine => N-Acetyl-D-mannosamine. Reaction R00414. No gene is listed for this step.
(2) N-Acetyl-D-mannosamine => N-Acetyl-D-mannosamine 6-phosphate. Reaction R02705. No gene is listed for this step.
(3) N-Acetyl-D-mannosamine 6-phosphate => N-Acetylneuraminate 9-phosphate. N-Acetylneuraminate 9-phosphate + Orthophosphate <=> N-Acetyl-D-mannosamine 6-phosphate + Phosphoenolpyruvate + H2O (R04435, EC 2.5.1.56, 2.5.1.57). Catalysed by sialic acid synthase: 106708951, 106709065.
(4) N-Acetylneuraminate 9-phosphate => N-Acetylneuraminate. N-Acetylneuraminate 9-phosphate + H2O <=> N-Acetylneuraminate + Orthophosphate (R01805, EC 3.1.3.29). Catalysed by N-acylneuraminate-9-phosphatase: 106721633.
(5) N-Acetylneuraminate <=> CMP-N-acetylneuraminate. CTP + N-Acetylneuraminate <=> Diphosphate + CMP-N-acetylneuraminate (R01117, EC 2.7.7.43). Catalysed by N-acylneuraminate/3-deoxy-D-glycero-D-galacto-nononate cytidylyltransferase: Csas (106718036).
(6) CMP-N-acetylneuraminate <=> CMP-N-glycoloylneuraminate. Reaction R01115. No gene is listed for this step.

[UDP-Xyl/L-Ara biosynthesis, UDP-Glc => UDP-Xyl => UDP-L-Ala (module M00997, partly present)]
(1) UDP-glucose => UDP-glucuronate. UDP-glucose + H2O + 2 NAD+ <=> UDP-glucuronate + 2 NADH + 2 H+ (R00286, EC 1.1.1.22). Catalysed by UDPglucose 6-dehydrogenase: sgl (106720894).
(2) UDP-glucuronate => UDP-D-xylose. UDP-glucuronate <=> UDP-D-xylose + CO2 (R01384, EC 4.1.1.35). Catalysed by UDP-glucuronate decarboxylase: Uxs (106712241).
(3) UDP-D-xylose <=> UDP-L-arabinose. Reaction R01473. No gene is listed for this step.

[Further reactions]
  D-Fructose 6-phosphate <=> D-Mannose 6-phosphate. D-Mannose 6-phosphate <=> D-Fructose 6-phosphate (R00772, EC 5.3.1.8). Catalysed by mannose-6-phosphate isomerase: Mpi (106711445).
  N-Acetyl-alpha-D-galactosamine 1-phosphate => UDP-N-acetyl-D-galactosamine. UTP + N-Acetyl-alpha-D-galactosamine 1-phosphate <=> Diphosphate + UDP-N-acetyl-D-galactosamine (R10183, EC 2.7.7.83). Catalysed by UDP-N-acetylglucosamine/UDP-N-acetylgalactosamine diphosphorylase: mmy.
  D-Mannose 6-phosphate => 3-Deoxy-D-glycero-D-galacto-non-2-ulopyranosonate 9-phosphate. Phosphoenolpyruvate + D-Mannose 6-phosphate + H2O <=> 3-Deoxy-D-glycero-D-galacto-non-2-ulopyranosonate 9-phosphate + Orthophosphate (R11439, EC 2.5.1.132). Catalysed by sialic acid synthase: 106708951, 106709065.
  3-Deoxy-D-glycero-D-galacto-non-2-ulopyranosonate => CMP-3-deoxy-D-glycero-D-galacto-non-2-ulopyranosonate. CTP + 3-Deoxy-D-glycero-D-galacto-non-2-ulopyranosonate <=> Diphosphate + CMP-3-deoxy-D-glycero-D-galacto-non-2-ulopyranosonate (R11441, EC 2.7.7.92). Catalysed by N-acylneuraminate/3-deoxy-D-glycero-D-galacto-nononate cytidylyltransferase: Csas.
  myo-Inositol => D-Glucuronate. myo-Inositol + Oxygen <=> D-Glucuronate + H2O (R01184, EC 1.13.99.1). Catalysed by inositol oxygenase: 106713005.
  UDP-glucose <=> UDP-alpha-D-galactose (R00291, EC 5.1.3.2). Catalysed by UDP-glucose 4-epimerase: 106713598, Gale (106718687).
  alpha-D-Glucose 6-phosphate <=> D-Fructose 6-phosphate (R13199, EC 5.3.1.9). Catalysed by glucose-6-phosphate isomerase: Pgi (106718748).
  D-Fructose => D-Fructose 6-phosphate. ATP + D-Fructose <=> ADP + D-Fructose 6-phosphate (R00760, EC 2.7.1.1). Catalysed by hexokinase: 106707728, Hex-A.
  D-Glucosamine => D-Glucosamine 6-phosphate. ATP + D-Glucosamine <=> ADP + D-Glucosamine 6-phosphate (R01961, EC 2.7.1.1). Catalysed by hexokinase: 106707728, Hex-A.
  N-Acetyl-D-galactosamine => N-Acetyl-alpha-D-galactosamine 1-phosphate. N-Acetyl-D-galactosamine + ATP <=> N-Acetyl-alpha-D-galactosamine 1-phosphate + ADP (R08967, EC 2.7.1.157). Catalysed by N-acetylgalactosamine kinase: Galk (106716876).

[Modules complete in this genome]
  UDP-Glc biosynthesis, Glc => UDP-Glc (M00549)
  UDP-Gal biosynthesis, Gal => UDP-Gal (M00554)
  UDP-GlcNAc biosynthesis, eukaryotes, Fru-6P => UDP-GlcNAc (M00892)
  GDP-L-Fuc biosynthesis, GDP-Man => GDP-L-Fuc (M01016)
  GDP-Man biosynthesis, Man => GDP-Man (M01015)
  GDP-Man biosynthesis, Fru-6P => GDP-Man (M01000)
